Urea cycle in Corynebacterium argentoratense CNM 46305 c1
Subsystem of AGORA2 Corynebacterium argentoratense CNM 46305 c1, a genome-scale metabolic model of Corynebacterium argentoratense CNM 46305 c1, version 2.01. It holds 5 reactions and 4 genes.

1. N-acetylglutamate synthase (ACGS), EC 2.3.1.1
   Acetyl-CoA + L-glutamate -> N-acetyl-L-glutamate(2-) + CoA + H+  (cytosol)
   Genes: VE31_RS05790
   MetaNetX MNXR30582

2. N-acetyl-g-glutamyl-phosphate reductase (AGPR), EC 1.2.1.38
   2-acetamido-5-oxopentanoate + NADP+ + phosphate <-> N-acetyl-L-gamma-glutamyl phosphate(3-) + H+ + NADPH  (cytosol)
   Genes: VE31_RS05795
   MetaNetX MNXR571

3. L-Glutamate 5-Semialdehyde Dehydratase (Spontaneous) (G5SADs)
   L-Glutamate 5-semialdehyde -> 1-Pyrroline-5-carboxylate + H2O + H+  (cytosol)
   Rhea 28237; KEGG R03314; MetaNetX MNXR99897

4. ornithine carbamoyltransferase (OCBT), EC 2.1.3.3
   Carbamoyl phosphate + Ornithine <-> L-citrulline + H+ + phosphate  (cytosol)
   Genes: VE31_RS05255 or VE31_RS05775
   MetaNetX MNXR51003

5. Ornithine Decarboxylase (ORNDC), EC 4.1.1.17
   H+ + Ornithine -> CO2 + Putrescine  (cytosol)
   Rhea 22967; KEGG R00670; MetaNetX MNXR102209